One subsystem of KBase model GCF_000830005.1, a genome-scale metabolic model of Streptomyces vietnamensis: 17 reactions and 40 genes.
The model file names no subsystems; reactions are grouped by the subsystem or pathway that their identifiers have in BiGG, VMH, KEGG or MetaCyc, so a group may be only a fragment of its pathway.

1. (S)-1-pyrroline-5-carboxylate:NAD+ oxidoreductase, EC 1.5.1.12
   2 H2O + NAD + 1-Pyrroline-5-carboxylate <=> NADH + L-Glutamate + H+  (cytosol)
   Genes: SVTN_RS26715

2. L-glutamine:D-fructose-6-phosphate isomerase (deaminating), EC 2.6.1.16
   L-Glutamine + D-fructose-6-phosphate <=> L-Glutamate + D-Glucosamine phosphate  (cytosol)
   Genes: SVTN_RS23015 and SVTN_RS13800

3. L-Glutamate:NAD+ oxidoreductase (deaminating), EC 1.4.1.2, 1.4.1.3, 1.4.1.4
   H2O + NAD + L-Glutamate <=> NADH + NH3 + 2-Oxoglutarate + H+  (cytosol)
   Genes: SVTN_RS14625

4. 4-Aminobutanoate:2-oxoglutarate aminotransferase, EC 2.6.1.19
   2-Oxoglutarate + GABA <=> L-Glutamate + 4-Oxobutanoate  (cytosol)
   Genes: SVTN_RS27440

5. L-Glutamate:ammonia ligase (ADP-forming), EC 6.3.1.2
   ATP + NH3 + L-Glutamate => ADP + Phosphate + L-Glutamine + H+  (cytosol)
   Genes: (SVTN_RS10705 and SVTN_RS10960) or SVTN_RS10765

6. L-aspartate:L-glutamine amido-ligase (AMP-forming), EC 6.3.5.4
   H2O + ATP + L-Aspartate + L-Glutamine => PPi + AMP + L-Glutamate + 2 H+ + L-Asparagine  (cytosol)
   Genes: SVTN_RS36070 and SVTN_RS21320

7. L-Aspartate:2-oxoglutarate aminotransferase, EC 2.6.1.1
   2-Oxoglutarate + L-Aspartate <=> L-Glutamate + Oxaloacetate  (cytosol)
   Genes: SVTN_RS03190 and SVTN_RS18090 and SVTN_RS10740 and SVTN_RS07350 and SVTN_RS29335 and SVTN_RS06475 and SVTN_RS04240 and SVTN_RS17740 and SVTN_RS36350 and SVTN_RS23415 and SVTN_RS18400 and SVTN_RS22610 and SVTN_RS18170 and SVTN_RS05185

8. L-glutamate 1-carboxy-lyase (4-aminobutanoate-forming), EC 4.1.1.15
   L-Glutamate + H+ => CO2 + GABA  (cytosol)
   Genes: SVTN_RS18010

9. L-Glutamate:NADP+ oxidoreductase (transaminating), EC 1.4.1.13
   NADP + 2 L-Glutamate <=> NADPH + 2-Oxoglutarate + L-Glutamine + H+  (cytosol)
   Genes: SVTN_RS09815 and SVTN_RS09820

10. L-Glutamine amidohydrolase, EC 3.5.1.2, 3.5.1.38, 6.3.5.4
   H2O + L-Glutamine => NH3 + L-Glutamate  (cytosol)
   Genes: SVTN_RS02425 or SVTN_RS10990

11. L-Asparagine amidohydrolase, EC 3.5.1.1, 3.5.1.38
   H2O + L-Asparagine => NH3 + L-Aspartate  (cytosol)
   Genes: SVTN_RS02510 and SVTN_RS09715

12. L-Aspartic acid:oxygen oxidoreductase (deaminating), EC 1.4.3.16, 1.4.3.2
   H2O + O2 + L-Aspartate => NH3 + H2O2 + Oxaloacetate  (cytosol)
   Genes: SVTN_RS16825

13. L-Citrulline:L-aspartate ligase (AMP-forming), EC 6.3.4.5
   ATP + L-Aspartate + Citrulline <=> PPi + AMP + 2 H+ + L-Argininosuccinate  (cytosol)
   Genes: SVTN_RS07300

14. 2-(Nomega-L-arginino)succinate arginine-lyase (fumarate-forming), EC 4.3.2.1
   L-Argininosuccinate <=> L-Arginine + Fumarate  (cytosol)
   Genes: SVTN_RS07245

15. L-Aspartate ammonia-lyase, EC 3.5.1.38, 4.3.1.1
   L-Aspartate <=> NH3 + Fumarate  (cytosol)
   Genes: SVTN_RS35450 and SVTN_RS35445 and SVTN_RS35675 and SVTN_RS02505

16. Succinate-semialdehyde:NAD+ oxidoreductase, EC 1.2.1.16, 1.2.1.24
   H2O + NAD + 4-Oxobutanoate => NADH + Succinate + 2 H+  (cytosol)
   Genes: SVTN_RS03125

17. L-Alanine:NAD+ oxidoreductase (deaminating), EC 1.4.1.1
   H2O + NAD + L-Alanine <=> NADH + NH3 + Pyruvate + H+  (cytosol)
   Genes: SVTN_RS08475

Subsystem: Alanine, aspartate and glutamate metabolism